Pathway: Metabolic pathways - Seriola dumerili (greater amberjack) (part 7 of 14)
KEGG pathway sdu01100
Organism: Seriola dumerili (greater amberjack) (Eukaryotes > Animals > Fishes > other Teleostei)
Projected from a reference pathway through KEGG orthologs, so not all of it need apply to this organism.

## Lipoic acid biosynthesis, plants and bacteria, octanoyl-ACP => dihydrolipoyl-E2/H (module M00881, partly present)
Step 4: [Glycine cleavage system H]-N6-octanoyl-L-lysine <=> Dihydrolipoylprotein. Reaction R12424 (lias), as in step 2 of module M00883.

## Betaine degradation, bacteria, betaine => pyruvate (module M00975, partly present)
Step 1: Betaine <=> N,N-Dimethylglycine. Reaction R13016. No gene is listed for this step.
Step 2: N,N-Dimethylglycine <=> Sarcosine. Reaction R01565 (dmgdh), as in step 2 of module M00974.
Step 3: Sarcosine <=> Glycine. Sarcosine + H2O + Oxygen <=> Glycine + Formaldehyde + Hydrogen peroxide (R00610, EC 1.5.3.1). Catalysed by sarcosine oxidase / L-pipecolate oxidase: pipox (111234785).
Step 4: Glycine <=> L-Serine. Reaction R00945 (111219034, shmt2, shmt1), as in step 1 of module M00141.
Step 5: L-Serine <=> Pyruvate. L-Serine <=> Pyruvate + Ammonia (R00220, EC 4.3.1.17, 4.3.1.19). Catalysed by threonine dehydratase: 111220550; L-serine/L-threonine ammonia-lyase: sdsl (111225598), sds (111230919).

## C21-Steroid hormone biosynthesis, progesterone => corticosterone/aldosterone (module M00108, partly present)
Step 1: Progesterone <=> 11-Deoxycorticosterone. Progesterone + [Reduced NADPH---hemoprotein reductase] + Oxygen <=> 11-Deoxycorticosterone + [Oxidized NADPH---hemoprotein reductase] + H2O (R02213, EC 1.14.14.16). Catalysed by steroid 21-monooxygenase: cyp21a2.
Step 2: 11-Deoxycorticosterone <=> Corticosterone. 11-Deoxycorticosterone + 2 Reduced ferredoxin + Oxygen + 2 H+ <=> Corticosterone + 2 Oxidized ferredoxin + H2O (R03851, EC 1.14.15.4). Catalysed by steroid 11beta-monooxygenase: 111230014.
Step 3: Corticosterone <=> 18-Hydroxycorticosterone. Reaction R03262. No gene is listed for this step.
Step 4: 18-Hydroxycorticosterone <=> Aldosterone. Reaction R03263. No gene is listed for this step.

## Conjugated bile acid biosynthesis, cholate => taurocholate/glycocholate (module M00106, partly present)
Step 1: Cholic acid <=> Choloyl-CoA. Reaction R02794. No gene is listed for this step.
Step 2: Choloyl-CoA <=> Taurocholate. Choloyl-CoA + Taurine <=> CoA + Taurocholate (R03720, EC 2.3.1.65). Catalysed by bile acid-CoA:amino acid N-acyltransferase: 111221490.
Step 3: From the product of step 1: Choloyl-CoA <=> Glycocholate. Choloyl-CoA + Glycine <=> CoA + Glycocholate (R03718, EC 2.3.1.65). Catalysed by bile acid-CoA:amino acid N-acyltransferase: 111221490.

## Phosphatidylethanolamine (PE) biosynthesis, PA => PS => PE (module M00093, partly present)
Step 1: Phosphatidate <=> CDP-diacylglycerol. CTP + Phosphatidate <=> Diphosphate + CDP-diacylglycerol (R01799, EC 2.7.7.41). Catalysed by phosphatidate cytidylyltransferase: cds1 (111228020), cds2 (111229224).
Step 2: CDP-diacylglycerol <=> Phosphatidylserine. Reaction R01800. No gene is listed for this step.
Step 3: Phosphatidylserine <=> Phosphatidylethanolamine. Phosphatidylserine <=> Phosphatidylethanolamine + CO2 (R02055, EC 4.1.1.65). Catalysed by phosphatidylserine decarboxylase: pisd (111238746).

## UDP-GlcA biosynthesis, myo-inositol => GlcA => UDP-GlcA (module M00994, partly present)
Step 1: myo-Inositol <=> D-Glucuronate. myo-Inositol + Oxygen <=> D-Glucuronate + H2O (R01184, EC 1.13.99.1). Catalysed by inositol oxygenase: miox (111228512).
Step 2: D-Glucuronate <=> D-Glucuronate 1-phosphate. ATP + D-Glucuronate <=> ADP + D-Glucuronate 1-phosphate (R01476, EC 2.7.1.43). Catalysed by glucuronokinase: gkup (111239409).
Step 3: D-Glucuronate 1-phosphate <=> UDP-glucuronate. Reaction R01381. No gene is listed for this step.

## Further reactions
  Obtusifoliol <=> 4alpha-Methyl-5alpha-ergosta-8,14,24(28)-trien-3beta-ol. Obtusifoliol + 3 [Reduced NADPH---hemoprotein reductase] + 3 Oxygen <=> 4alpha-Methyl-5alpha-ergosta-8,14,24(28)-trien-3beta-ol + Formate + 3 [Oxidized NADPH---hemoprotein reductase] + 4 H2O (R05731, EC 1.14.14.154). Catalysed by sterol 14alpha-demethylase: cyp51a1.
  4alpha-Methyl-5alpha-ergosta-8,14,24(28)-trien-3beta-ol <=> 4alpha-Methylfecosterol. 4alpha-Methyl-5alpha-ergosta-8,14,24(28)-trien-3beta-ol + NADPH + H+ <=> 4alpha-Methylfecosterol + NADP+ (R07483, EC 1.3.1.70). Catalysed by Delta14-sterol reductase: tm7sf2.
  4alpha-Methylfecosterol <=> 24-Methylenelophenol (R07484, EC 5.3.3.5). Catalysed by cholestenol Delta-isomerase: ebp.
  Delta7-Avenasterol <=> 5-Dehydroavenasterol. Delta7-Avenasterol + 2 Ferrocytochrome b5 + Oxygen + 2 H+ <=> 5-Dehydroavenasterol + 2 Ferricytochrome b5 + 2 H2O (R07486, EC 1.14.19.20). Catalysed by Delta7-sterol 5-desaturase: 111225164, sc5d.
  5-Dehydroavenasterol <=> Isofucosterol (R07487, EC 1.3.1.21). Catalysed by 7-dehydrocholesterol reductase: dhcr7.
  Isofucosterol <=> beta-Sitosterol. Isofucosterol + NADPH + H+ <=> beta-Sitosterol + NADP+ (R07488, EC 1.3.1.-). Catalysed by Delta24-sterol reductase: dhcr24.
  Episterol <=> 5-Dehydroepisterol. Episterol + 2 Ferrocytochrome b5 + Oxygen + 2 H+ <=> 5-Dehydroepisterol + 2 Ferricytochrome b5 + 2 H2O (R07491, EC 1.14.19.20). Catalysed by Delta7-sterol 5-desaturase: 111225164, sc5d.
  5-Dehydroepisterol <=> 24-Methylenecholesterol (R07492, EC 1.3.1.21). Catalysed by 7-dehydrocholesterol reductase: dhcr7.
  24-Methylenecholesterol <=> Campesterol. 24-Methylenecholesterol + NADPH + H+ <=> Campesterol + NADP+ (R07493, EC 1.3.1.-). Catalysed by Delta24-sterol reductase: dhcr24.
  (3S)-Citramalyl-CoA <=> Acetyl-CoA + Pyruvate (R00237, EC 4.1.3.25). Catalysed by (S)-citramalyl-CoA lyase: clybl (111218415).
  OPC8-CoA <=> trans-2-Enoyl-OPC8-CoA. OPC8-CoA + FAD <=> trans-2-Enoyl-OPC8-CoA + FADH2 (R07888, EC 1.3.3.6). Catalysed by acyl-CoA oxidase: acox3, acox1.
  3-Oxo-OPC8-CoA <=> OPC6-CoA. OPC6-CoA + Acetyl-CoA <=> CoA + 3-Oxo-OPC8-CoA (R07891, EC 2.3.1.16). Catalysed by acetyl-CoA acyltransferase 1: acaa1.
  OPC6-CoA <=> trans-2-Enoyl-OPC6-CoA. OPC6-CoA + FAD <=> trans-2-Enoyl-OPC6-CoA + FADH2 (R07892, EC 1.3.3.6). Catalysed by acyl-CoA oxidase: acox3, acox1.
  3-Oxo-OPC6-CoA <=> OPC4-CoA. OPC4-CoA + Acetyl-CoA <=> CoA + 3-Oxo-OPC6-CoA (R07895, EC 2.3.1.16). Catalysed by acetyl-CoA acyltransferase 1: acaa1.
  OPC4-CoA <=> trans-2-Enoyl-OPC4-CoA. OPC4-CoA + FAD <=> trans-2-Enoyl-OPC4-CoA + FADH2 (R07896, EC 1.3.3.6). Catalysed by acyl-CoA oxidase: acox3, acox1.
  3-Oxo-OPC4-CoA <=> (+)-7-Isojasmonic acid CoA. (+)-7-Isojasmonic acid CoA + Acetyl-CoA <=> CoA + 3-Oxo-OPC4-CoA (R07899, EC 2.3.1.16). Catalysed by acetyl-CoA acyltransferase 1: acaa1.
  Pyruvate <=> Oxaloacetate. ATP + Pyruvate + HCO3- <=> ADP + Orthophosphate + Oxaloacetate (R00344, EC 6.4.1.1). Catalysed by pyruvate carboxylase: pcxb (111231287).
  Citrate <=> Acetyl-CoA. ATP + Citrate + CoA <=> ADP + Orthophosphate + Acetyl-CoA + Oxaloacetate (R00352, EC 2.3.3.8). Catalysed by ATP citrate (pro-S)-lyase: aclya (111217495), aclyb (111220212).
  (2S)-Ethylmalonyl-CoA <=> (2R)-Ethylmalonyl-CoA (R09979, EC 5.1.99.1). Catalysed by methylmalonyl-CoA/ethylmalonyl-CoA epimerase: mcee.
  2-Oxoglutarate <=> L-Glutamate. L-Glutamate + NADP+ + H2O <=> 2-Oxoglutarate + Ammonia + NADPH + H+ (R00248, EC 1.4.1.3). Catalysed by glutamate dehydrogenase (NAD(P)+): glud1b (111220389), 111224197.
  D-Erythrose 4-phosphate + Glycerone phosphate <=> Sedoheptulose 1,7-bisphosphate. Sedoheptulose 1,7-bisphosphate <=> Glycerone phosphate + D-Erythrose 4-phosphate (R01829, EC 4.1.2.13). Catalysed by fructose-bisphosphate aldolase, class I: aldoab, aldob, aldoca, aldocb, 111236258.
  3-Methyl-2-oxobutanoic acid <=> L-Valine. L-Valine + 2-Oxoglutarate <=> 3-Methyl-2-oxobutanoic acid + L-Glutamate (R01214, EC 2.6.1.42). Catalysed by branched-chain amino acid aminotransferase: bcat2, bcat1.
  (S)-3-Methyl-2-oxopentanoic acid <=> L-Isoleucine. L-Isoleucine + 2-Oxoglutarate <=> (S)-3-Methyl-2-oxopentanoic acid + L-Glutamate (R02199, EC 2.6.1.42). Catalysed by branched-chain amino acid aminotransferase: bcat2, bcat1.
  D-Glycerate <=> 2-Phospho-D-glycerate. D-Glycerate + ATP <=> 2-Phospho-D-glycerate + ADP (R08572, EC 2.7.1.165). Catalysed by glycerate 2-kinase: glyctk (111222847).
  L-Glutamate <=> L-Glutamyl-tRNA(Glu). tRNA(Glu) + L-Glutamate + ATP <=> L-Glutamyl-tRNA(Glu) + Diphosphate + AMP (R05578, EC 6.1.1.17). Catalysed by glutamyl-tRNA synthetase: ears2 (111216634); bifunctional glutamyl/prolyl-tRNA synthetase: eprs1 (111218471).
  Malonyl-[acp] methyl ester <=> 3-Ketoglutaryl-[acp] methyl ester. Malonyl-[acp] methyl ester + Malonyl-[acyl-carrier protein] <=> 3-Ketoglutaryl-[acp] methyl ester + CO2 + Acyl-carrier protein (R10115, EC 2.3.1.179). Catalysed by 3-oxoacyl-[acyl-carrier-protein] synthase II: oxsm.
  Glutaryl-[acp] methyl ester <=> 3-Ketopimeloyl-[acp] methyl ester. Glutaryl-[acp] methyl ester + Malonyl-[acyl-carrier protein] <=> 3-Ketopimeloyl-[acp] methyl ester + CO2 + Acyl-carrier protein (R10119, EC 2.3.1.179). Catalysed by 3-oxoacyl-[acyl-carrier-protein] synthase II: oxsm.
  alpha-D-Sedoheptulopyranose 7-phosphate <=> 2-epi-5-epi-Valiolone. alpha-D-Sedoheptulopyranose 7-phosphate <=> 2-epi-5-epi-Valiolone + Orthophosphate (R10937, EC 4.2.3.152). Catalysed by 2-epi-5-epi-valiolone synthase: eevs (111221586).
  Dodecanoyl-[acyl-carrier protein] <=> Dodecanoic acid. Dodecanoyl-[acyl-carrier protein] + H2O <=> Acyl-carrier protein + Dodecanoic acid (R04014, EC 3.1.2.21). Catalysed by medium-chain acyl-[acyl-carrier-protein] hydrolase: olah (111230514).
  Uridine <=> alpha-D-Ribose 1-phosphate. Uridine + Orthophosphate <=> Uracil + alpha-D-Ribose 1-phosphate (R01876, EC 2.4.2.3). Catalysed by uridine phosphorylase: upp2 (111218877), 111236781, 111236782.
  Riboflavin <=> FMN. ATP + Riboflavin <=> ADP + FMN (R00549, EC 2.7.1.26). Catalysed by riboflavin kinase: rfk (111230886).
  FMN <=> FAD. ATP + FMN <=> Diphosphate + FAD (R00161, EC 2.7.7.2). Catalysed by FAD synthetase: flad1 (111230161).
  5-Methoxy-2-methyl-3-(all-trans-polyprenyl)benzene-1,4-diol <=> 3-Demethylubiquinol. 5-Methoxy-2-methyl-3-(all-trans-polyprenyl)benzene-1,4-diol + Reduced acceptor + Oxygen <=> 3-Demethylubiquinol + Acceptor + H2O (R12067, EC 1.14.99.60). Catalysed by 3-demethoxyubiquinol 3-hydroxylase: coq7.
  L-Cystathionine <=> L-Homocysteine. L-Cystathionine + H2O <=> L-Homocysteine + Ammonia + Pyruvate (R01286, EC 4.4.1.13). Catalysed by kynurenine---oxoglutarate transaminase / cysteine-S-conjugate beta-lyase / glutamine---phenylpyruvate transaminase: kyat3 (111231920), kyat1 (111237361).
  L-Homocysteine <=> L-Methionine. 5-Methyltetrahydrofolate + L-Homocysteine <=> Tetrahydrofolate + L-Methionine (R00946, EC 2.1.1.13). Catalysed by 5-methyltetrahydrofolate--homocysteine methyltransferase: mtr (111237088).
  Cob(II)yrinate a,c diamide <=> Adenosyl cobyrinate a,c diamide. 2 ATP + 2 Cob(II)yrinate a,c diamide + [Reduced NADPH---hemoprotein reductase] <=> 2 Triphosphate + 2 Adenosyl cobyrinate a,c diamide + [Oxidized NADPH---hemoprotein reductase] (R12184, EC 2.5.1.17). Catalysed by cob(I)alamin adenosyltransferase: mmab (111229311).
  5-Carboxy-2-pentenoyl-CoA <=> (3S)-3-Hydroxyadipyl-CoA. 5-Carboxy-2-pentenoyl-CoA + H2O <=> (3S)-3-Hydroxyadipyl-CoA (R06942, EC 4.2.1.17). Catalysed by enoyl-CoA hydratase: echs1; enoyl-CoA hydratase / 3-hydroxyacyl-CoA dehydrogenase / 3,2-trans-enoyl-CoA isomerase: ehhadh; enoyl-CoA hydratase / long-chain 3-hydroxyacyl-CoA dehydrogenase: hadhab.
  (3S)-3-Hydroxyadipyl-CoA <=> 3-Oxoadipyl-CoA. (3S)-3-Hydroxyadipyl-CoA + NAD+ <=> 3-Oxoadipyl-CoA + NADH + H+ (R06941, EC 1.1.1.35). Catalysed by 3-hydroxyacyl-CoA dehydrogenase: hadh; enoyl-CoA hydratase / 3-hydroxyacyl-CoA dehydrogenase / 3,2-trans-enoyl-CoA isomerase: ehhadh.
  D-Fructose 6-phosphate <=> D-Mannose 6-phosphate. D-Mannose 6-phosphate <=> D-Fructose 6-phosphate (R00772, EC 5.3.1.8). Catalysed by mannose-6-phosphate isomerase: mpi (111229729).
  L-Galactose <=> L-Galactono-1,4-lactone. L-Galactose + NAD+ <=> L-Galactono-1,4-lactone + NADH + H+ (R07675, EC 1.1.1.122). Catalysed by D-threo-aldose 1-dehydrogenase: hsd17b14 (111217584).
  Oxaloacetate <=> L-Aspartate. L-Aspartate + 2-Oxoglutarate <=> Oxaloacetate + L-Glutamate (R00355, EC 2.6.1.1). Catalysed by aspartate aminotransferase, cytoplasmic: got1l1, got1, 111235841; aspartate aminotransferase, mitochondrial: got2.
  Pyruvate <=> L-Alanine. L-Alanine + 2-Oxoglutarate <=> Pyruvate + L-Glutamate (R00258, EC 2.6.1.2). Catalysed by alanine transaminase: 111227483, 111227582, gpt (111230989), 111231011, si:ch211-217a12.1 (111237229).
  L-Glutamate <=> N-Acetyl-L-glutamate. Acetyl-CoA + L-Glutamate <=> CoA + N-Acetyl-L-glutamate (R00259, EC 2.3.1.1). Catalysed by N-acetylglutamate synthase: nags (111223697).
  7,8-Dihydroneopterin 3'-triphosphate <=> 6-Carboxy-5,6,7,8-tetrahydropterin. 7,8-Dihydroneopterin 3'-triphosphate + H2O <=> 6-Carboxy-5,6,7,8-tetrahydropterin + Acetaldehyde + Triphosphate (R09959, EC 4.1.2.50). Catalysed by 6-pyruvoyltetrahydropterin/6-carboxytetrahydropterin synthase: pts.
  Acetate <=> Acetyl-CoA. ATP + Acetate + CoA <=> AMP + Diphosphate + Acetyl-CoA (R00235, EC 6.2.1.1). Catalysed by acetyl-CoA synthetase: acss1 (111224216), acss2l (111230968), acss2 (111234899), 111239722.
  L-Gulonate <=> L-Gulono-1,4-lactone. L-Gulono-1,4-lactone + H2O <=> L-Gulonate (R02933, EC 3.1.1.17). Catalysed by gluconolactonase: rgn (111235567).
  2-Oxo-3-hydroxy-4-phosphobutanoate <=> O-Phospho-4-hydroxy-L-threonine. O-Phospho-4-hydroxy-L-threonine + 2-Oxoglutarate <=> 2-Oxo-3-hydroxy-4-phosphobutanoate + L-Glutamate (R05085, EC 2.6.1.52). Catalysed by phosphoserine aminotransferase: psat1.
  Pyridoxine phosphate <=> Pyridoxal phosphate. Pyridoxine phosphate + Oxygen <=> Hydrogen peroxide + Pyridoxal phosphate (R00278, EC 1.4.3.5). Catalysed by pyridoxamine 5'-phosphate oxidase: pnpo (111220047).
  Thiamin monophosphate <=> Thiamine. Thiamin monophosphate + H2O <=> Thiamine + Orthophosphate (R02135, EC 3.1.3.1, 3.1.3.2). Catalysed by alkaline phosphatase: 111226801, alp3, alpl, alpi.1; low molecular weight phosphotyrosine protein phosphatase: acp1 (111239864).
  Thiamine <=> Thiamin diphosphate. ATP + Thiamine <=> AMP + Thiamin diphosphate (R00619, EC 2.7.6.2). Catalysed by thiamine pyrophosphokinase: tpk1 (111237255).
  L-Tryptophan <=> Tryptamine. L-Tryptophan <=> Tryptamine + CO2 (R00685, EC 4.1.1.105, 4.1.1.28). Catalysed by aromatic-L-amino-acid/L-tryptophan decarboxylase: ddc.
  2-trans,6-trans-Farnesal <=> Farnesoic acid. 2-trans,6-trans-Farnesal + NAD+ + H2O <=> Farnesoic acid + NADH + H+ (R08146, EC 1.2.1.3). Catalysed by aldehyde dehydrogenase (NAD+): aldh3a2b, aldh16a1, aldh2, 111226283, 111226286.
  L-Threonine <=> 2-Oxobutanoate. L-Threonine <=> 2-Oxobutanoate + Ammonia (R00996, EC 4.3.1.19). Catalysed by threonine dehydratase: 111220550; L-serine/L-threonine ammonia-lyase: sdsl, sds.
  L-Cystathionine <=> L-Cysteine. L-Cystathionine + H2O <=> L-Cysteine + Ammonia + 2-Oxobutanoate (R01001, EC 4.4.1.1). Catalysed by cystathionine gamma-lyase: cth (111216557).
  L-Tyrosine <=> Tyramine. L-Tyrosine <=> Tyramine + CO2 (R00736, EC 4.1.1.28). Catalysed by aromatic-L-amino-acid/L-tryptophan decarboxylase: ddc.
  Ammonia <=> L-Glutamine. ATP + L-Glutamate + Ammonia <=> ADP + Orthophosphate + L-Glutamine (R00253, EC 6.3.1.2). Catalysed by glutamine synthetase: glulb (111231924), 111238483, glula (111238971).
  (2R)-3-Sulfolactate <=> 3-Sulfopyruvate. (2R)-3-Sulfolactate + NAD+ <=> 3-Sulfopyruvate + NADH + H+ (R07136, EC 1.1.1.37). Catalysed by malate dehydrogenase: mdh1ab, mdh1; malate dehydrogenase: mdh2.
  N-Acetylornithine <=> L-Ornithine. N-Acetylornithine + H2O <=> Acetate + L-Ornithine (R00669, EC 3.5.1.14). Catalysed by aminoacylase: acy1 (111222940).
  L-Aspartate <=> beta-Alanine. L-Aspartate <=> beta-Alanine + CO2 (R00489, EC 4.1.1.11, 4.1.1.15). Catalysed by glutamate decarboxylase: gad1, gad2, 111228750, gad3; sulfinoalanine decarboxylase / aspartate 1-decarboxylase: csad (111219093), 111225930.
  Acetoacetate <=> (R)-3-Hydroxybutanoate. (R)-3-Hydroxybutanoate + NAD+ <=> Acetoacetate + NADH + H+ (R01361, EC 1.1.1.30). Catalysed by 3-hydroxybutyrate dehydrogenase: bdh1 (111220935).
  Spermine <=> 3-Aminopropanal. Spermine + Oxygen + H2O <=> Spermidine + 3-Aminopropanal + Hydrogen peroxide (R09076, EC 1.5.3.16). Catalysed by spermine oxidase: smox (111236651).
  3-Aminopropanal <=> beta-Alanine. 3-Aminopropanal + NAD+ + H2O <=> beta-Alanine + NADH + H+ (R00904, EC 1.2.1.3, 1.2.1.5). Catalysed by aldehyde dehydrogenase (NAD+): aldh3a2b, aldh16a1, aldh2, 111226283, 111226286; aldehyde dehydrogenase (NAD(P)+): aldh3b1 (111217457), aldh3b4 (111229303); aldehyde dehydrogenase family 9 member A1: aldh9a1b, 111231960; aldehyde dehydrogenase family 7 member A1: aldh7a1.
  dTDP-glucose <=> dTDP-4-oxo-6-deoxy-D-glucose. dTDP-glucose <=> dTDP-4-oxo-6-deoxy-D-glucose + H2O (R06513, EC 4.2.1.46). Catalysed by dTDP-glucose 4,6-dehydratase: tgds (111236689).
  N-Acetyl-alpha-D-galactosamine 1-phosphate <=> UDP-N-acetyl-D-galactosamine. UTP + N-Acetyl-alpha-D-galactosamine 1-phosphate <=> Diphosphate + UDP-N-acetyl-D-galactosamine (R10183, EC 2.7.7.83). Catalysed by UDP-N-acetylglucosamine/UDP-N-acetylgalactosamine diphosphorylase: uap1l1, uap1.
  Glycerone <=> Glycerone phosphate. ATP + Glycerone <=> ADP + Glycerone phosphate (R01011, EC 2.7.1.29). Catalysed by triose/dihydroxyacetone kinase / FAD-AMP lyase (cyclizing): tkfc (111233365).
  (S)-Malate <=> Pyruvate + CO2. (S)-Malate + NADP+ <=> Pyruvate + CO2 + NADPH + H+ (R00216, EC 1.1.1.40). Catalysed by malate dehydrogenase (oxaloacetate-decarboxylating)(NADP+): me3 (111218028), me1 (111227862).
  Sulfate <=> Adenylyl sulfate. ATP + Sulfate <=> Diphosphate + Adenylyl sulfate (R00529, EC 2.7.7.4). Catalysed by 3'-phosphoadenosine 5'-phosphosulfate synthase: 111235358, papss1 (111236639).
  Adenylyl sulfate <=> 3'-Phosphoadenylyl sulfate. ATP + Adenylyl sulfate <=> ADP + 3'-Phosphoadenylyl sulfate (R00509, EC 2.7.1.25). Catalysed by 3'-phosphoadenosine 5'-phosphosulfate synthase: 111235358, papss1.
  2,5-Dioxopentanoate <=> 2-Oxoglutarate. 2,5-Dioxopentanoate + NADP+ + H2O <=> 2-Oxoglutarate + NADPH + H+ (R00264, EC 1.2.1.3). Catalysed by aldehyde dehydrogenase (NAD+): aldh3a2b, aldh16a1, aldh2, 111226283, 111226286.
  Phenylpyruvate <=> L-Phenylalanine. L-Phenylalanine + 2-Oxoglutarate <=> Phenylpyruvate + L-Glutamate (R00694, EC 2.6.1.1, 2.6.1.5). Catalysed by tyrosine aminotransferase: tat; aspartate aminotransferase, cytoplasmic: got1l1, got1, 111235841; aspartate aminotransferase, mitochondrial: got2.
  L-Glutamate 5-semialdehyde <=> L-Glutamate. L-Glutamate 5-semialdehyde + NADP+ + H2O <=> L-Glutamate + NADPH + H+ (R13148, EC 1.2.1.88). Catalysed by 1-pyrroline-5-carboxylate dehydrogenase: aldh4a1 (111219507).
  D-Mannose 6-phosphate <=> 3-Deoxy-D-glycero-D-galacto-non-2-ulopyranosonate 9-phosphate. Phosphoenolpyruvate + D-Mannose 6-phosphate + H2O <=> 3-Deoxy-D-glycero-D-galacto-non-2-ulopyranosonate 9-phosphate + Orthophosphate (R11439, EC 2.5.1.132). Catalysed by sialic acid synthase: 111229256, 111229269.
  3-Deoxy-D-glycero-D-galacto-non-2-ulopyranosonate <=> CMP-3-deoxy-D-glycero-D-galacto-non-2-ulopyranosonate. CTP + 3-Deoxy-D-glycero-D-galacto-non-2-ulopyranosonate <=> Diphosphate + CMP-3-deoxy-D-glycero-D-galacto-non-2-ulopyranosonate (R11441, EC 2.7.7.92). Catalysed by N-acylneuraminate/3-deoxy-D-glycero-D-galacto-nononate cytidylyltransferase: cmasa.
  UDP-glucuronate <=> UDP-D-xylose. UDP-glucuronate <=> UDP-D-xylose + CO2 (R01384, EC 4.1.1.35). Catalysed by UDP-glucuronate decarboxylase: uxs1 (111218447).
  N-Acetyl-D-glucosamine <=> N-Acetyl-D-glucosamine 6-phosphate. ATP + N-Acetyl-D-glucosamine <=> ADP + N-Acetyl-D-glucosamine 6-phosphate (R01201, EC 2.7.1.59). Catalysed by N-acetylglucosamine kinase: nagk (111231316).
  L-Ornithine <=> Putrescine. L-Ornithine <=> Putrescine + CO2 (R00670, EC 4.1.1.17). Catalysed by ornithine decarboxylase: odc1 (111225689).
  Lc3Cer <=> Paragloboside. UDP-D-galactose + Lc3Cer <=> UDP + Paragloboside (R05977, EC 2.4.1.275, 2.4.1.-). Catalysed by beta-1,4-galactosyltransferase 1: b4galt1l, 111237265; beta-1,4-galactosyltransferase 2: b4galt2; beta-1,4-galactosyltransferase 3: 111219126, b4galt3, si:dkey-199f5.8; beta-1,4-galactosyltransferase 4: b4galt4 (111234517).
  Hexadecanoic acid <=> Palmitoyl-CoA. ATP + Hexadecanoic acid + CoA <=> AMP + Palmitoyl-CoA + Diphosphate (R01280, EC 6.2.1.3). Catalysed by long-chain-fatty-acid---CoA ligase: acsl5 (111219846), acsl4a (111226568), 111226578, acsl3b (111229033), acsl1a (111231372), acsl2 (111231784), acsl3a (111232861), acsl6 (111234295); long-chain-fatty-acid---CoA ligase: acsbg2 (111216751), acsbg1 (111228437), 111236483.
  Ubiquinone + NADH + H+ => Ubiquinol + NAD+. Ubiquinone + NADH + H+ + 4 H+ <=> Ubiquinol + NAD+ + 4 H+ (R11945, EC 7.1.1.2). Catalysed by NADH-ubiquinone oxidoreductase chain 1: ND1 (11669686); NADH-ubiquinone oxidoreductase chain 2: ND2 (11669687); NADH-ubiquinone oxidoreductase chain 3: ND3 (11669693); NADH-ubiquinone oxidoreductase chain 4: ND4 (11669696); NADH-ubiquinone oxidoreductase chain 4L: ND4L (11669685); NADH-ubiquinone oxidoreductase chain 5: ND5 (11669697); NADH-ubiquinone oxidoreductase chain 6: ND6 (11669694); NADH dehydrogenase (ubiquinone) Fe-S protein 1: ndufs1 (111218190), 111239928; NADH dehydrogenase (ubiquinone) Fe-S protein 2: ndufs2 (111226941); NADH dehydrogenase (ubiquinone) Fe-S protein 3: ndufs3 (111224533); NADH dehydrogenase (ubiquinone) Fe-S protein 7: ndufs7 (111217415); NADH dehydrogenase (ubiquinone) Fe-S protein 8: ndufs8a (111230487), ndufs8b (111232677); NADH dehydrogenase (ubiquinone) flavoprotein 1: ndufv1 (111223237), 111229987; NADH dehydrogenase (ubiquinone) flavoprotein 2: ndufv2 (111230969).
  Ubiquinone + Succinate <=> Ubiquinol + Fumarate (R13223, EC 1.3.5.1). Catalysed by succinate dehydrogenase (ubiquinone) flavoprotein subunit: sdha; succinate dehydrogenase (ubiquinone) iron-sulfur subunit: sdhb, 111227602.
  D-Ribose 5-phosphate <=> 5-Phospho-alpha-D-ribose 1-diphosphate. ATP + D-Ribose 5-phosphate <=> AMP + 5-Phospho-alpha-D-ribose 1-diphosphate (R01049, EC 2.7.6.1). Catalysed by ribose-phosphate pyrophosphokinase: prps1b (111226615), prps2 (111236711).
  (Glc)3 (GlcNAc)2 (Man)9 (PP-Dol)1 + Protein asparagine <=> Dolichyl diphosphate + (Glc)3 (GlcNAc)2 (Man)9 (Asn)1. Protein asparagine + G00008 <=> Dolichyl diphosphate + G00009 (R05976, EC 2.4.99.18). Catalysed by dolichyl-diphosphooligosaccharide---protein glycosyltransferase subunit 4: ost4 (111216349); dolichyl-diphosphooligosaccharide---protein glycosyltransferase: stt3a (111222354), 111223045, 111227695; dolichyl-diphosphooligosaccharide---protein glycosyltransferase subunit 1 (ribophorin I): rpn1 (111221761); dolichyl-diphosphooligosaccharide---protein glycosyltransferase subunit 2 (ribophorin II): rpn2 (111221930); dolichyl-diphosphooligosaccharide---protein glycosyltransferase subunit DAD1/OST2: dad1 (111223827); dolichyl-diphosphooligosaccharide---protein glycosyltransferase subunit DDOST/WBP1: ddost (111227589).
  ADP + Orthophosphate <=> ATP + H2O. ATP + H2O <=> ADP + Orthophosphate (R00086, EC 3.6.1.15, 3.6.1.5, 3.6.1.-). Catalysed by adenosinetriphosphatase: 111229540, 111238470; apyrase: entpd1 (111220166), entpd3 (111227750); nucleoside-triphosphatase: ntpcr (111220689).
  Malonyl-[acyl-carrier protein] + Hexadecanoyl-[acp] <=> 3-Oxostearoyl-[acp]. Hexadecanoyl-[acp] + Malonyl-[acyl-carrier protein] <=> 3-Oxostearoyl-[acp] + Acyl-carrier protein + CO2 (R07762, EC 2.3.1.179, 2.3.1.199). Catalysed by 3-oxoacyl-[acyl-carrier-protein] synthase II: oxsm; elongation of very long chain fatty acids protein 6: 111220434, 111224204, elovl6 (111232488).
  Octanoyl-[acp] <=> Octanoic acid. Octanoyl-[acp] + H2O <=> Acyl-carrier protein + Octanoic acid (R08157, EC 3.1.2.21). Catalysed by medium-chain acyl-[acyl-carrier-protein] hydrolase: olah.
  Decanoyl-[acp] <=> Decanoic acid. Decanoyl-[acp] + H2O <=> Acyl-carrier protein + Decanoic acid (R08158, EC 3.1.2.21). Catalysed by medium-chain acyl-[acyl-carrier-protein] hydrolase: olah.
  Tetradecanoyl-[acp] <=> Tetradecanoic acid. Tetradecanoyl-[acp] + H2O <=> Acyl-carrier protein + Tetradecanoic acid (R08159, EC 3.1.2.14). Catalysed by fatty acid synthase, animal type: fasn.
  Hexadecanoyl-[acp] <=> Hexadecanoic acid. Hexadecanoyl-[acp] + H2O <=> Acyl-carrier protein + Hexadecanoic acid (R01706, EC 2.3.1.85). Catalysed by fatty acid synthase, animal type: fasn.
  Hexadecanoic acid <=> Palmitoyl-CoA. Palmitoyl-CoA + H2O <=> CoA + Hexadecanoic acid (R01274, EC 3.1.2.2, 3.1.2.22). Catalysed by acyl-coenzyme A thioesterase 1/2/4: 111224776, 111233860, 111233904, 111236014, 111236015, acot20 (111239431); palmitoyl-protein thioesterase: 111222602, ppt1 (111223008), ppt2b (111223511); acyl-coenzyme A thioesterase 7: acot7 (111219165).
  Palmitoyl-CoA + Retinol <=> CoA + Retinyl palmitate (R02367, EC 2.3.1.76). Catalysed by diacylglycerol O-acyltransferase 1: dgat1a, dgat1b, 111238841.
  Links Retinyl palmitate and Hexadecanoic acid + Retinol. Retinyl palmitate + H2O <=> Retinol + Hexadecanoic acid (R02368, EC 3.1.1.-). Catalysed by patatin-like phospholipase domain-containing protein 4: pnpla4 (111232793).
  Retinol <=> Retinal. Retinol + NAD+ <=> Retinal + NADH + H+ (R02124, EC 1.1.1.1, 1.1.1.105). Catalysed by S-(hydroxymethyl)glutathione dehydrogenase / alcohol dehydrogenase: 111225415, 111225464, 111225468, 111225847, 111232378, 111232387; all-trans-retinol dehydrogenase (NAD+): sdr16c5 (111233932); dehydrogenase/reductase SDR family member 7C: 111217604, dhrs7cb (111220195).
  Retinal <=> beta-Carotene. beta-Carotene + Oxygen <=> 2 Retinal (R00032, EC 1.13.11.63). Catalysed by beta-carotene 15,15'-dioxygenase: bco1 (111237286), bco1l (111240064).
  Retinal <=> Retinoate. Retinal + NAD+ + H2O <=> Retinoate + NADH + H+ (R02123, EC 1.2.1.36). Catalysed by retinal dehydrogenase: aldh1a2 (111218496), aldh1a3 (111220437), aldh1a1 (111226670).
  Retinoate <=> all-trans-4-Hydroxyretinoic acid. Retinoate + [Reduced NADPH---hemoprotein reductase] + Oxygen <=> all-trans-4-Hydroxyretinoic acid + [Oxidized NADPH---hemoprotein reductase] + H2O (R08392, EC 1.14.14.1, 1.14.14.-). Catalysed by cytochrome P450 family 3 subfamily A: 111216640, 111216641, 111227399; cytochrome P450 family 26 subfamily A: cyp26a1 (111237093); cytochrome P450 family 26 subfamily B: cyp26b1 (111233339); cytochrome P450 family 26 subfamily C: cyp26c1 (111224227).
  Retinal <=> Retinoate. Retinal + Oxygen + H2O <=> Retinoate + Hydrogen peroxide (R02125, EC 1.2.3.1). Catalysed by aldehyde oxidase: aox5 (111232312), aox6 (111232447).
  Links Retinol and Retinyl ester. Acyl-CoA + Retinol <=> CoA + Retinyl ester (R02366, EC 2.3.1.76). Catalysed by diacylglycerol O-acyltransferase 1: dgat1a, dgat1b, 111238841.
  Links Retinyl ester and 11-cis-Retinol. Retinyl ester + H2O <=> 11-cis-Retinol + Fatty acid (R08388, EC 3.1.1.64). Catalysed by retinoid isomerohydrolase / lutein isomerase: 111223483, rpe65a (111231109).
  11-cis-Retinol <=> 11-cis-Retinyl palmitate. Palmitoyl-CoA + 11-cis-Retinol <=> CoA + 11-cis-Retinyl palmitate (R08381, EC 2.3.1.76). Catalysed by diacylglycerol O-acyltransferase 1: dgat1a, dgat1b, 111238841.
  11-cis-Retinol <=> 11-cis-Retinyl palmitate. Palmitoylphosphatidylcholine + 11-cis-Retinol <=> 11-cis-Retinyl palmitate + 2-Acyl-sn-glycero-3-phosphocholine (R08389, EC 2.3.1.135). Catalysed by phosphatidylcholine-retinol O-acyltransferase: lrata (111216694), si:dkey-30k22.5 (111216699), lratb.1 (111237528), lratb.2 (111237529).
  Retinol <=> Retinal. Retinol + NADP+ <=> Retinal + NADPH + H+ (R08379, EC 1.1.1.300). Catalysed by short-chain dehydrogenase/reductase 3: dhrs3b (111233594); dehydrogenase/reductase SDR family member 4: dhrs4 (111235588); retinol dehydrogenase 12: si:ch211-107o10.3 (111218329), rdh12l (111224335), 111228451, 111234073, rdh12 (111237149), zgc:112332 (111237232), si:dkey-73n8.3 (111237248); retinol dehydrogenase 13: rdh13 (111219785).
  Links Retinol and Retinyl ester. Phosphatidylcholine + Retinol <=> 2-Acyl-sn-glycero-3-phosphocholine + Retinyl ester (R08387, EC 2.3.1.135). Catalysed by phosphatidylcholine-retinol O-acyltransferase: lrata, si:dkey-30k22.5, lratb.1, lratb.2.
  CoA <=> Acyl-carrier protein. CoA + Apo-[acyl-carrier protein] <=> Adenosine 3',5'-bisphosphate + Acyl-carrier protein (R01625, EC 2.7.8.-). Catalysed by 4'-phosphopantetheinyl transferase: aasdhppt (111224098).
  Pantetheine 4'-phosphate <=> Dephospho-CoA. Dephospho-CoA + H2O <=> Pantetheine 4'-phosphate + AMP (R03036, EC 3.6.1.9). Catalysed by ectonucleotide pyrophosphatase/phosphodiesterase family member 1/3: enpp1 (111216326), 111230651.
  Acetyl-CoA <=> Malonyl-CoA. Malonyl-CoA <=> Acetyl-CoA + CO2 (R00233, EC 4.1.1.9). Catalysed by malonyl-CoA decarboxylase: mlycd (111225155).
